Pathway: D-Amino acid metabolism - Hymenobacter sp. DG25B
KEGG pathway hyd00470
Organism: Hymenobacter sp. DG25B (Prokaryotes > Bacteria > Bacteroidota > Hymenobacter)
The steps and any description are KEGG's general ones. This genome's genes are matched to them by orthology.
Class: Metabolism > Metabolism of other amino acids

## Reactions
  L-Alanine <=> D-Alanine (R00401, EC 5.1.1.1). Catalysed by Alr-MurF fusion protein: PK28_03585.
  D-Glutamate => UDP-N-acetylmuramoyl-L-alanyl-D-glutamate. ATP + UDP-N-acetylmuramoyl-L-alanine + D-Glutamate <=> ADP + Orthophosphate + UDP-N-acetylmuramoyl-L-alanyl-D-glutamate (R02783, EC 6.3.2.9). Catalysed by UDP-N-acetylmuramoylalanine--D-glutamate ligase: PK28_06890.
  L-Glutamate <=> D-Glutamate (R00260, EC 5.1.1.3). Catalysed by glutamate racemase: PK28_12165.
  LL-2,6-Diaminoheptanedioate <=> meso-2,6-Diaminoheptanedioate (R02735, EC 5.1.1.7). Catalysed by diaminopimelate epimerase: PK28_15400.
  meso-2,6-Diaminoheptanedioate => L-Lysine. meso-2,6-Diaminoheptanedioate <=> L-Lysine + CO2 (R00451, EC 4.1.1.20). Catalysed by diaminopimelate decarboxylase: PK28_12585.
